Transport in Homo sapiens (part 30 of 100)
Subsystem of ecModel (SysBioChalmers/EnzymeConstrained_humanModels), a genome-scale metabolic model of Homo sapiens. It holds 21240 reactions and 2308 genes.
The model file names no subsystems; reactions are grouped by the subsystem or pathway that their identifiers have in BiGG, VMH, KEGG or MetaCyc, so a group may be only a fragment of its pathway.

- 8.41751e-07 prot_P49753 [extracellular] + pmet_HMR_0382 [cytosol] => (11Z,14Z,17Z)-eicosatrienoic acid [cytosol] + CoA [cytosol]. (No2), encoded by ACOT2.
- 8.41751e-07 prot_Q14032 [extracellular] + pmet_HMR_0382 [cytosol] => (11Z,14Z,17Z)-eicosatrienoic acid [cytosol] + CoA [cytosol]. (No3), encoded by BAAT.
- 8.41751e-07 prot_Q8N9L9 [extracellular] + pmet_HMR_0382 [cytosol] => (11Z,14Z,17Z)-eicosatrienoic acid [cytosol] + CoA [cytosol]. (No4), encoded by ACOT4.
- 8.41751e-07 prot_Q86TX2 [extracellular] + pmet_HMR_0382 [cytosol] => (11Z,14Z,17Z)-eicosatrienoic acid [cytosol] + CoA [cytosol]. (No5), encoded by ACOT1.
- 1.59642e-07 prot_Q3I5F7 [extracellular] + pmet_HMR_0382 [cytosol] => (11Z,14Z,17Z)-eicosatrienoic acid [cytosol] + CoA [cytosol]. (No6), encoded by ACOT6.
- 8.41751e-07 prot_O00154 [extracellular] + pmet_HMR_0386 [cytosol] => 13,16,19-docosatrienoic acid [cytosol] + CoA [cytosol]. (No1), encoded by ACOT7.
- 8.41751e-07 prot_P49753 [extracellular] + pmet_HMR_0386 [cytosol] => 13,16,19-docosatrienoic acid [cytosol] + CoA [cytosol]. (No2), encoded by ACOT2.
- 8.41751e-07 prot_Q14032 [extracellular] + pmet_HMR_0386 [cytosol] => 13,16,19-docosatrienoic acid [cytosol] + CoA [cytosol]. (No3), encoded by BAAT.
- 8.41751e-07 prot_Q8N9L9 [extracellular] + pmet_HMR_0386 [cytosol] => 13,16,19-docosatrienoic acid [cytosol] + CoA [cytosol]. (No4), encoded by ACOT4.
- 8.41751e-07 prot_Q86TX2 [extracellular] + pmet_HMR_0386 [cytosol] => 13,16,19-docosatrienoic acid [cytosol] + CoA [cytosol]. (No5), encoded by ACOT1.
- 1.59642e-07 prot_Q3I5F7 [extracellular] + pmet_HMR_0386 [cytosol] => 13,16,19-docosatrienoic acid [cytosol] + CoA [cytosol]. (No6), encoded by ACOT6.
- 8.41751e-07 prot_O00154 [extracellular] + pmet_HMR_0390 [cytosol] => 10,13,16,19-docosatetraenoic acid [cytosol] + CoA [cytosol]. (No1), encoded by ACOT7.
- 8.41751e-07 prot_P49753 [extracellular] + pmet_HMR_0390 [cytosol] => 10,13,16,19-docosatetraenoic acid [cytosol] + CoA [cytosol]. (No2), encoded by ACOT2.
- 8.41751e-07 prot_Q14032 [extracellular] + pmet_HMR_0390 [cytosol] => 10,13,16,19-docosatetraenoic acid [cytosol] + CoA [cytosol]. (No3), encoded by BAAT.
- 8.41751e-07 prot_Q8N9L9 [extracellular] + pmet_HMR_0390 [cytosol] => 10,13,16,19-docosatetraenoic acid [cytosol] + CoA [cytosol]. (No4), encoded by ACOT4.
- 8.41751e-07 prot_Q86TX2 [extracellular] + pmet_HMR_0390 [cytosol] => 10,13,16,19-docosatetraenoic acid [cytosol] + CoA [cytosol]. (No5), encoded by ACOT1.
- 1.59642e-07 prot_Q3I5F7 [extracellular] + pmet_HMR_0390 [cytosol] => 10,13,16,19-docosatetraenoic acid [cytosol] + CoA [cytosol]. (No6), encoded by ACOT6.
- 8.41751e-07 prot_O00154 [extracellular] + pmet_HMR_0394 [cytosol] => 12,15,18,21-tetracosatetraenoic acid [cytosol] + CoA [cytosol]. (No1), encoded by ACOT7.
- 8.41751e-07 prot_P49753 [extracellular] + pmet_HMR_0394 [cytosol] => 12,15,18,21-tetracosatetraenoic acid [cytosol] + CoA [cytosol]. (No2), encoded by ACOT2.
- 8.41751e-07 prot_Q14032 [extracellular] + pmet_HMR_0394 [cytosol] => 12,15,18,21-tetracosatetraenoic acid [cytosol] + CoA [cytosol]. (No3), encoded by BAAT.
- 8.41751e-07 prot_Q8N9L9 [extracellular] + pmet_HMR_0394 [cytosol] => 12,15,18,21-tetracosatetraenoic acid [cytosol] + CoA [cytosol]. (No4), encoded by ACOT4.
- 8.41751e-07 prot_Q86TX2 [extracellular] + pmet_HMR_0394 [cytosol] => 12,15,18,21-tetracosatetraenoic acid [cytosol] + CoA [cytosol]. (No5), encoded by ACOT1.
- 1.59642e-07 prot_Q3I5F7 [extracellular] + pmet_HMR_0394 [cytosol] => 12,15,18,21-tetracosatetraenoic acid [cytosol] + CoA [cytosol]. (No6), encoded by ACOT6.
- 8.41751e-07 prot_O00154 [extracellular] + pmet_HMR_0398 [cytosol] => CoA [cytosol] + linoleate [cytosol]. (No1), encoded by ACOT7.
- 8.41751e-07 prot_P49753 [extracellular] + pmet_HMR_0398 [cytosol] => CoA [cytosol] + linoleate [cytosol]. (No2), encoded by ACOT2.
- 8.41751e-07 prot_Q14032 [extracellular] + pmet_HMR_0398 [cytosol] => CoA [cytosol] + linoleate [cytosol]. (No3), encoded by BAAT.
- 8.41751e-07 prot_Q8N9L9 [extracellular] + pmet_HMR_0398 [cytosol] => CoA [cytosol] + linoleate [cytosol]. (No4), encoded by ACOT4.
- 8.41751e-07 prot_Q86TX2 [extracellular] + pmet_HMR_0398 [cytosol] => CoA [cytosol] + linoleate [cytosol]. (No5), encoded by ACOT1.
- 2.27687e-05 prot_Q3I5F7 [extracellular] + pmet_HMR_0398 [cytosol] => CoA [cytosol] + linoleate [cytosol]. (No6), encoded by ACOT6.
- 8.41751e-07 prot_O00154 [extracellular] + pmet_HMR_0402 [cytosol] => CoA [cytosol] + gamma-linolenate [cytosol]. (No1), encoded by ACOT7.
- 8.41751e-07 prot_P49753 [extracellular] + pmet_HMR_0402 [cytosol] => CoA [cytosol] + gamma-linolenate [cytosol]. (No2), encoded by ACOT2.
- 8.41751e-07 prot_Q14032 [extracellular] + pmet_HMR_0402 [cytosol] => CoA [cytosol] + gamma-linolenate [cytosol]. (No3), encoded by BAAT.
- 8.41751e-07 prot_Q8N9L9 [extracellular] + pmet_HMR_0402 [cytosol] => CoA [cytosol] + gamma-linolenate [cytosol]. (No4), encoded by ACOT4.
- 8.41751e-07 prot_Q86TX2 [extracellular] + pmet_HMR_0402 [cytosol] => CoA [cytosol] + gamma-linolenate [cytosol]. (No5), encoded by ACOT1.
- 1.59642e-07 prot_Q3I5F7 [extracellular] + pmet_HMR_0402 [cytosol] => CoA [cytosol] + gamma-linolenate [cytosol]. (No6), encoded by ACOT6.
- 8.41751e-07 prot_O00154 [extracellular] + pmet_HMR_0406 [cytosol] => CoA [cytosol] + dihomo-gamma-linolenate [cytosol]. (No1), encoded by ACOT7.
- 8.41751e-07 prot_P49753 [extracellular] + pmet_HMR_0406 [cytosol] => CoA [cytosol] + dihomo-gamma-linolenate [cytosol]. (No2), encoded by ACOT2.
- 8.41751e-07 prot_Q14032 [extracellular] + pmet_HMR_0406 [cytosol] => CoA [cytosol] + dihomo-gamma-linolenate [cytosol]. (No3), encoded by BAAT.
- 8.41751e-07 prot_Q8N9L9 [extracellular] + pmet_HMR_0406 [cytosol] => CoA [cytosol] + dihomo-gamma-linolenate [cytosol]. (No4), encoded by ACOT4.
- 8.41751e-07 prot_Q86TX2 [extracellular] + pmet_HMR_0406 [cytosol] => CoA [cytosol] + dihomo-gamma-linolenate [cytosol]. (No5), encoded by ACOT1.
- 1.59642e-07 prot_Q3I5F7 [extracellular] + pmet_HMR_0406 [cytosol] => CoA [cytosol] + dihomo-gamma-linolenate [cytosol]. (No6), encoded by ACOT6.
- 8.41751e-07 prot_O00154 [extracellular] + pmet_HMR_0410 [cytosol] => arachidonate [cytosol] + CoA [cytosol]. (No1), encoded by ACOT7.
- 8.41751e-07 prot_P49753 [extracellular] + pmet_HMR_0410 [cytosol] => arachidonate [cytosol] + CoA [cytosol]. (No2), encoded by ACOT2.
- 8.41751e-07 prot_Q14032 [extracellular] + pmet_HMR_0410 [cytosol] => arachidonate [cytosol] + CoA [cytosol]. (No3), encoded by BAAT.
- 8.41751e-07 prot_Q8N9L9 [extracellular] + pmet_HMR_0410 [cytosol] => arachidonate [cytosol] + CoA [cytosol]. (No4), encoded by ACOT4.
- 8.41751e-07 prot_Q86TX2 [extracellular] + pmet_HMR_0410 [cytosol] => arachidonate [cytosol] + CoA [cytosol]. (No5), encoded by ACOT1.
- 1.59642e-07 prot_Q3I5F7 [extracellular] + pmet_HMR_0410 [cytosol] => arachidonate [cytosol] + CoA [cytosol]. (No6), encoded by ACOT6.
- 8.41751e-07 prot_O00154 [extracellular] + pmet_HMR_0414 [cytosol] => adrenic acid [cytosol] + CoA [cytosol]. (No1), encoded by ACOT7.
- 8.41751e-07 prot_P49753 [extracellular] + pmet_HMR_0414 [cytosol] => adrenic acid [cytosol] + CoA [cytosol]. (No2), encoded by ACOT2.
- 8.41751e-07 prot_Q14032 [extracellular] + pmet_HMR_0414 [cytosol] => adrenic acid [cytosol] + CoA [cytosol]. (No3), encoded by BAAT.
- 8.41751e-07 prot_Q8N9L9 [extracellular] + pmet_HMR_0414 [cytosol] => adrenic acid [cytosol] + CoA [cytosol]. (No4), encoded by ACOT4.
- 8.41751e-07 prot_Q86TX2 [extracellular] + pmet_HMR_0414 [cytosol] => adrenic acid [cytosol] + CoA [cytosol]. (No5), encoded by ACOT1.
- 1.59642e-07 prot_Q3I5F7 [extracellular] + pmet_HMR_0414 [cytosol] => adrenic acid [cytosol] + CoA [cytosol]. (No6), encoded by ACOT6.
- 8.41751e-07 prot_O00154 [extracellular] + pmet_HMR_0418 [cytosol] => (9Z,12Z,15Z,18Z)-TTA [cytosol] + CoA [cytosol]. (No1), encoded by ACOT7.
- 8.41751e-07 prot_P49753 [extracellular] + pmet_HMR_0418 [cytosol] => (9Z,12Z,15Z,18Z)-TTA [cytosol] + CoA [cytosol]. (No2), encoded by ACOT2.
- 8.41751e-07 prot_Q14032 [extracellular] + pmet_HMR_0418 [cytosol] => (9Z,12Z,15Z,18Z)-TTA [cytosol] + CoA [cytosol]. (No3), encoded by BAAT.
- 8.41751e-07 prot_Q8N9L9 [extracellular] + pmet_HMR_0418 [cytosol] => (9Z,12Z,15Z,18Z)-TTA [cytosol] + CoA [cytosol]. (No4), encoded by ACOT4.
- 8.41751e-07 prot_Q86TX2 [extracellular] + pmet_HMR_0418 [cytosol] => (9Z,12Z,15Z,18Z)-TTA [cytosol] + CoA [cytosol]. (No5), encoded by ACOT1.
- 1.59642e-07 prot_Q3I5F7 [extracellular] + pmet_HMR_0418 [cytosol] => (9Z,12Z,15Z,18Z)-TTA [cytosol] + CoA [cytosol]. (No6), encoded by ACOT6.
- 8.41751e-07 prot_O00154 [extracellular] + pmet_HMR_0422 [cytosol] => (6Z,9Z,12Z,15Z,18Z)-TPA [cytosol] + CoA [cytosol]. (No1), encoded by ACOT7.
- 8.41751e-07 prot_P49753 [extracellular] + pmet_HMR_0422 [cytosol] => (6Z,9Z,12Z,15Z,18Z)-TPA [cytosol] + CoA [cytosol]. (No2), encoded by ACOT2.
- 8.41751e-07 prot_Q14032 [extracellular] + pmet_HMR_0422 [cytosol] => (6Z,9Z,12Z,15Z,18Z)-TPA [cytosol] + CoA [cytosol]. (No3), encoded by BAAT.
- 8.41751e-07 prot_Q8N9L9 [extracellular] + pmet_HMR_0422 [cytosol] => (6Z,9Z,12Z,15Z,18Z)-TPA [cytosol] + CoA [cytosol]. (No4), encoded by ACOT4.
- 8.41751e-07 prot_Q86TX2 [extracellular] + pmet_HMR_0422 [cytosol] => (6Z,9Z,12Z,15Z,18Z)-TPA [cytosol] + CoA [cytosol]. (No5), encoded by ACOT1.
- 1.59642e-07 prot_Q3I5F7 [extracellular] + pmet_HMR_0422 [cytosol] => (6Z,9Z,12Z,15Z,18Z)-TPA [cytosol] + CoA [cytosol]. (No6), encoded by ACOT6.
- 8.41751e-07 prot_O00154 [extracellular] + pmet_HMR_0426 [cytosol] => (4Z,7Z,10Z,13Z,16Z)-DPA [cytosol] + CoA [cytosol]. (No1), encoded by ACOT7.
- 8.41751e-07 prot_P49753 [extracellular] + pmet_HMR_0426 [cytosol] => (4Z,7Z,10Z,13Z,16Z)-DPA [cytosol] + CoA [cytosol]. (No2), encoded by ACOT2.
- 8.41751e-07 prot_Q14032 [extracellular] + pmet_HMR_0426 [cytosol] => (4Z,7Z,10Z,13Z,16Z)-DPA [cytosol] + CoA [cytosol]. (No3), encoded by BAAT.
- 8.41751e-07 prot_Q8N9L9 [extracellular] + pmet_HMR_0426 [cytosol] => (4Z,7Z,10Z,13Z,16Z)-DPA [cytosol] + CoA [cytosol]. (No4), encoded by ACOT4.
- 8.41751e-07 prot_Q86TX2 [extracellular] + pmet_HMR_0426 [cytosol] => (4Z,7Z,10Z,13Z,16Z)-DPA [cytosol] + CoA [cytosol]. (No5), encoded by ACOT1.
- 1.59642e-07 prot_Q3I5F7 [extracellular] + pmet_HMR_0426 [cytosol] => (4Z,7Z,10Z,13Z,16Z)-DPA [cytosol] + CoA [cytosol]. (No6), encoded by ACOT6.
- 8.41751e-07 prot_O00154 [extracellular] + pmet_HMR_0430 [cytosol] => (11Z,14Z)-eicosadienoic acid [cytosol] + CoA [cytosol]. (No1), encoded by ACOT7.
- 8.41751e-07 prot_P49753 [extracellular] + pmet_HMR_0430 [cytosol] => (11Z,14Z)-eicosadienoic acid [cytosol] + CoA [cytosol]. (No2), encoded by ACOT2.
- 8.41751e-07 prot_Q14032 [extracellular] + pmet_HMR_0430 [cytosol] => (11Z,14Z)-eicosadienoic acid [cytosol] + CoA [cytosol]. (No3), encoded by BAAT.
- 8.41751e-07 prot_Q8N9L9 [extracellular] + pmet_HMR_0430 [cytosol] => (11Z,14Z)-eicosadienoic acid [cytosol] + CoA [cytosol]. (No4), encoded by ACOT4.
- 8.41751e-07 prot_Q86TX2 [extracellular] + pmet_HMR_0430 [cytosol] => (11Z,14Z)-eicosadienoic acid [cytosol] + CoA [cytosol]. (No5), encoded by ACOT1.
- 1.59642e-07 prot_Q3I5F7 [extracellular] + pmet_HMR_0430 [cytosol] => (11Z,14Z)-eicosadienoic acid [cytosol] + CoA [cytosol]. (No6), encoded by ACOT6.
- 8.41751e-07 prot_O00154 [extracellular] + pmet_HMR_0434 [cytosol] => (13Z,16Z)-docosadienoic acid [cytosol] + CoA [cytosol]. (No1), encoded by ACOT7.
- 8.41751e-07 prot_P49753 [extracellular] + pmet_HMR_0434 [cytosol] => (13Z,16Z)-docosadienoic acid [cytosol] + CoA [cytosol]. (No2), encoded by ACOT2.
- 8.41751e-07 prot_Q14032 [extracellular] + pmet_HMR_0434 [cytosol] => (13Z,16Z)-docosadienoic acid [cytosol] + CoA [cytosol]. (No3), encoded by BAAT.
- 8.41751e-07 prot_Q8N9L9 [extracellular] + pmet_HMR_0434 [cytosol] => (13Z,16Z)-docosadienoic acid [cytosol] + CoA [cytosol]. (No4), encoded by ACOT4.
- 8.41751e-07 prot_Q86TX2 [extracellular] + pmet_HMR_0434 [cytosol] => (13Z,16Z)-docosadienoic acid [cytosol] + CoA [cytosol]. (No5), encoded by ACOT1.
- 1.59642e-07 prot_Q3I5F7 [extracellular] + pmet_HMR_0434 [cytosol] => (13Z,16Z)-docosadienoic acid [cytosol] + CoA [cytosol]. (No6), encoded by ACOT6.
- 8.41751e-07 prot_O00154 [extracellular] + pmet_HMR_0438 [cytosol] => 10,13,16-docosatriynoic acid [cytosol] + CoA [cytosol]. (No1), encoded by ACOT7.
- 8.41751e-07 prot_P49753 [extracellular] + pmet_HMR_0438 [cytosol] => 10,13,16-docosatriynoic acid [cytosol] + CoA [cytosol]. (No2), encoded by ACOT2.
- 8.41751e-07 prot_Q14032 [extracellular] + pmet_HMR_0438 [cytosol] => 10,13,16-docosatriynoic acid [cytosol] + CoA [cytosol]. (No3), encoded by BAAT.
- 8.41751e-07 prot_Q8N9L9 [extracellular] + pmet_HMR_0438 [cytosol] => 10,13,16-docosatriynoic acid [cytosol] + CoA [cytosol]. (No4), encoded by ACOT4.
- 8.41751e-07 prot_Q86TX2 [extracellular] + pmet_HMR_0438 [cytosol] => 10,13,16-docosatriynoic acid [cytosol] + CoA [cytosol]. (No5), encoded by ACOT1.
- 1.59642e-07 prot_Q3I5F7 [extracellular] + pmet_HMR_0438 [cytosol] => 10,13,16-docosatriynoic acid [cytosol] + CoA [cytosol]. (No6), encoded by ACOT6.
- pmet_HMR_0159 [cytosol] + 0.00574384 prot_P50416 [extracellular] => CoA [cytosol] + O-butanoylcarnitine [cytosol]. (No1), encoded by CPT1A.
- pmet_HMR_0159 [cytosol] + 0.00574384 prot_Q8TCG5 [extracellular] => CoA [cytosol] + O-butanoylcarnitine [cytosol]. (No2), encoded by CPT1C.
- pmet_HMR_0159 [cytosol] + 0.00574384 prot_Q92523 [extracellular] => CoA [cytosol] + O-butanoylcarnitine [cytosol]. (No3), encoded by CPT1B.
- 0.00574384 prot_P50416 [extracellular] + pmet_HMR_2591 [cytosol] => acetyl-CoA [cytosol] + L-carnitine [cytosol]. (No1), encoded by CPT1A.
- 0.00574384 prot_Q8TCG5 [extracellular] + pmet_HMR_2591 [cytosol] => acetyl-CoA [cytosol] + L-carnitine [cytosol]. (No2), encoded by CPT1C.
- 0.00574384 prot_Q92523 [extracellular] + pmet_HMR_2591 [cytosol] => acetyl-CoA [cytosol] + L-carnitine [cytosol]. (No3), encoded by CPT1B.
- 0.00574384 prot_P50416 [extracellular] + pmet_HMR_2594 [cytosol] => L-carnitine [cytosol] + propanoyl-CoA [cytosol]. (No1), encoded by CPT1A.
- 0.00574384 prot_Q8TCG5 [extracellular] + pmet_HMR_2594 [cytosol] => L-carnitine [cytosol] + propanoyl-CoA [cytosol]. (No2), encoded by CPT1C.
- 0.00574384 prot_Q92523 [extracellular] + pmet_HMR_2594 [cytosol] => L-carnitine [cytosol] + propanoyl-CoA [cytosol]. (No3), encoded by CPT1B.
- 0.00574384 prot_P50416 [extracellular] + pmet_HMR_2599 [cytosol] => L-carnitine [cytosol] + malonyl-CoA [cytosol]. (No1), encoded by CPT1A.
- 0.00574384 prot_Q8TCG5 [extracellular] + pmet_HMR_2599 [cytosol] => L-carnitine [cytosol] + malonyl-CoA [cytosol]. (No2), encoded by CPT1C.
- 0.00574384 prot_Q92523 [extracellular] + pmet_HMR_2599 [cytosol] => L-carnitine [cytosol] + malonyl-CoA [cytosol]. (No3), encoded by CPT1B.
- 0.00574384 prot_P50416 [extracellular] + pmet_HMR_2602 [cytosol] => lauroyl-CoA [cytosol] + L-carnitine [cytosol]. (No1), encoded by CPT1A.
- 0.00574384 prot_Q8TCG5 [extracellular] + pmet_HMR_2602 [cytosol] => lauroyl-CoA [cytosol] + L-carnitine [cytosol]. (No2), encoded by CPT1C.
- 0.00574384 prot_Q92523 [extracellular] + pmet_HMR_2602 [cytosol] => lauroyl-CoA [cytosol] + L-carnitine [cytosol]. (No3), encoded by CPT1B.
- 0.00574384 prot_P50416 [extracellular] + pmet_HMR_2605 [cytosol] => L-carnitine [cytosol] + tridecanoyl-CoA [cytosol]. (No1), encoded by CPT1A.
- 0.00574384 prot_Q8TCG5 [extracellular] + pmet_HMR_2605 [cytosol] => L-carnitine [cytosol] + tridecanoyl-CoA [cytosol]. (No2), encoded by CPT1C.
- 0.00574384 prot_Q92523 [extracellular] + pmet_HMR_2605 [cytosol] => L-carnitine [cytosol] + tridecanoyl-CoA [cytosol]. (No3), encoded by CPT1B.
- 0.00574384 prot_P50416 [extracellular] + pmet_HMR_2608 [cytosol] => L-carnitine [cytosol] + myristoyl-CoA [cytosol]. (No1), encoded by CPT1A.
- 0.00574384 prot_Q8TCG5 [extracellular] + pmet_HMR_2608 [cytosol] => L-carnitine [cytosol] + myristoyl-CoA [cytosol]. (No2), encoded by CPT1C.
- 0.00574384 prot_Q92523 [extracellular] + pmet_HMR_2608 [cytosol] => L-carnitine [cytosol] + myristoyl-CoA [cytosol]. (No3), encoded by CPT1B.
- 0.00574384 prot_P50416 [extracellular] + pmet_HMR_2611 [cytosol] => CoA [cytosol] + tetradecenoylcarnitine(5) [cytosol]. (No1), encoded by CPT1A.
- 0.00574384 prot_Q8TCG5 [extracellular] + pmet_HMR_2611 [cytosol] => CoA [cytosol] + tetradecenoylcarnitine(5) [cytosol]. (No2), encoded by CPT1C.
- 0.00574384 prot_Q92523 [extracellular] + pmet_HMR_2611 [cytosol] => CoA [cytosol] + tetradecenoylcarnitine(5) [cytosol]. (No3), encoded by CPT1B.
- 0.00574384 prot_P50416 [extracellular] + pmet_HMR_2614 [cytosol] => CoA [cytosol] + tetradecenoylcarnitine(7) [cytosol]. (No1), encoded by CPT1A.
- 0.00574384 prot_Q8TCG5 [extracellular] + pmet_HMR_2614 [cytosol] => CoA [cytosol] + tetradecenoylcarnitine(7) [cytosol]. (No2), encoded by CPT1C.
- 0.00574384 prot_Q92523 [extracellular] + pmet_HMR_2614 [cytosol] => CoA [cytosol] + tetradecenoylcarnitine(7) [cytosol]. (No3), encoded by CPT1B.
- 0.00574384 prot_P50416 [extracellular] + pmet_HMR_2620 [cytosol] => CoA [cytosol] + tetradecenoylcarnitine(9) [cytosol]. (No1), encoded by CPT1A.
- 0.00574384 prot_Q8TCG5 [extracellular] + pmet_HMR_2620 [cytosol] => CoA [cytosol] + tetradecenoylcarnitine(9) [cytosol]. (No2), encoded by CPT1C.
- 0.00574384 prot_Q92523 [extracellular] + pmet_HMR_2620 [cytosol] => CoA [cytosol] + tetradecenoylcarnitine(9) [cytosol]. (No3), encoded by CPT1B.
- 0.00574384 prot_P50416 [extracellular] + pmet_HMR_2623 [cytosol] => L-carnitine [cytosol] + pentadecanoyl-CoA [cytosol]. (No1), encoded by CPT1A.
- 0.00574384 prot_Q8TCG5 [extracellular] + pmet_HMR_2623 [cytosol] => L-carnitine [cytosol] + pentadecanoyl-CoA [cytosol]. (No2), encoded by CPT1C.
- 0.00574384 prot_Q92523 [extracellular] + pmet_HMR_2623 [cytosol] => L-carnitine [cytosol] + pentadecanoyl-CoA [cytosol]. (No3), encoded by CPT1B.
- 0.00574384 prot_P50416 [extracellular] + pmet_HMR_2626 [cytosol] => L-carnitine [cytosol] + palmitoyl-CoA [cytosol]. (No1), encoded by CPT1A.
- 0.00574384 prot_Q8TCG5 [extracellular] + pmet_HMR_2626 [cytosol] => L-carnitine [cytosol] + palmitoyl-CoA [cytosol]. (No2), encoded by CPT1C.
- 0.00574384 prot_Q92523 [extracellular] + pmet_HMR_2626 [cytosol] => L-carnitine [cytosol] + palmitoyl-CoA [cytosol]. (No3), encoded by CPT1B.
- 0.00574384 prot_P50416 [extracellular] + pmet_HMR_2633 [cytosol] => CoA [cytosol] + hexadecenoylcarnitine(9) [cytosol]. (No1), encoded by CPT1A.
- 0.00574384 prot_Q8TCG5 [extracellular] + pmet_HMR_2633 [cytosol] => CoA [cytosol] + hexadecenoylcarnitine(9) [cytosol]. (No2), encoded by CPT1C.
- 0.00574384 prot_Q92523 [extracellular] + pmet_HMR_2633 [cytosol] => CoA [cytosol] + hexadecenoylcarnitine(9) [cytosol]. (No3), encoded by CPT1B.
- 0.00574384 prot_P50416 [extracellular] + pmet_HMR_2636 [cytosol] => L-carnitine [cytosol] + palmitoleoyl-CoA [cytosol]. (No1), encoded by CPT1A.
- 0.00574384 prot_Q8TCG5 [extracellular] + pmet_HMR_2636 [cytosol] => L-carnitine [cytosol] + palmitoleoyl-CoA [cytosol]. (No2), encoded by CPT1C.
- 0.00574384 prot_Q92523 [extracellular] + pmet_HMR_2636 [cytosol] => L-carnitine [cytosol] + palmitoleoyl-CoA [cytosol]. (No3), encoded by CPT1B.
- 0.00574384 prot_P50416 [extracellular] + pmet_HMR_2642 [cytosol] => heptadecanoyl-CoA [cytosol] + L-carnitine [cytosol]. (No1), encoded by CPT1A.
- 0.00574384 prot_Q8TCG5 [extracellular] + pmet_HMR_2642 [cytosol] => heptadecanoyl-CoA [cytosol] + L-carnitine [cytosol]. (No2), encoded by CPT1C.
- 0.00574384 prot_Q92523 [extracellular] + pmet_HMR_2642 [cytosol] => heptadecanoyl-CoA [cytosol] + L-carnitine [cytosol]. (No3), encoded by CPT1B.
- 0.00574384 prot_P50416 [extracellular] + pmet_HMR_2648 [cytosol] => CoA [cytosol] + heptadecenoylcarnitine(7) [cytosol]. (No1), encoded by CPT1A.
- 0.00574384 prot_Q8TCG5 [extracellular] + pmet_HMR_2648 [cytosol] => CoA [cytosol] + heptadecenoylcarnitine(7) [cytosol]. (No2), encoded by CPT1C.
- 0.00574384 prot_Q92523 [extracellular] + pmet_HMR_2648 [cytosol] => CoA [cytosol] + heptadecenoylcarnitine(7) [cytosol]. (No3), encoded by CPT1B.
- 0.00574384 prot_P50416 [extracellular] + pmet_HMR_2651 [cytosol] => CoA [cytosol] + heptadecenoylcarnitine(8) [cytosol]. (No1), encoded by CPT1A.
- 0.00574384 prot_Q8TCG5 [extracellular] + pmet_HMR_2651 [cytosol] => CoA [cytosol] + heptadecenoylcarnitine(8) [cytosol]. (No2), encoded by CPT1C.
- 0.00574384 prot_Q92523 [extracellular] + pmet_HMR_2651 [cytosol] => CoA [cytosol] + heptadecenoylcarnitine(8) [cytosol]. (No3), encoded by CPT1B.
- 0.00574384 prot_P50416 [extracellular] + pmet_HMR_2654 [cytosol] => L-carnitine [cytosol] + stearoyl-CoA [cytosol]. (No1), encoded by CPT1A.
- 0.00574384 prot_Q8TCG5 [extracellular] + pmet_HMR_2654 [cytosol] => L-carnitine [cytosol] + stearoyl-CoA [cytosol]. (No2), encoded by CPT1C.
- 0.00574384 prot_Q92523 [extracellular] + pmet_HMR_2654 [cytosol] => L-carnitine [cytosol] + stearoyl-CoA [cytosol]. (No3), encoded by CPT1B.
- 0.00574384 prot_P50416 [extracellular] + pmet_HMR_2657 [cytosol] => CoA [cytosol] + octadecenoylcarnitine(5) [cytosol]. (No1), encoded by CPT1A.
- 0.00574384 prot_Q8TCG5 [extracellular] + pmet_HMR_2657 [cytosol] => CoA [cytosol] + octadecenoylcarnitine(5) [cytosol]. (No2), encoded by CPT1C.
- 0.00574384 prot_Q92523 [extracellular] + pmet_HMR_2657 [cytosol] => CoA [cytosol] + octadecenoylcarnitine(5) [cytosol]. (No3), encoded by CPT1B.
- 0.00574384 prot_P50416 [extracellular] + pmet_HMR_2660 [cytosol] => cis-vaccenoyl-CoA [cytosol] + L-carnitine [cytosol]. (No1), encoded by CPT1A.
- 0.00574384 prot_Q8TCG5 [extracellular] + pmet_HMR_2660 [cytosol] => cis-vaccenoyl-CoA [cytosol] + L-carnitine [cytosol]. (No2), encoded by CPT1C.
- 0.00574384 prot_Q92523 [extracellular] + pmet_HMR_2660 [cytosol] => cis-vaccenoyl-CoA [cytosol] + L-carnitine [cytosol]. (No3), encoded by CPT1B.
- 0.00574384 prot_P50416 [extracellular] + pmet_HMR_2663 [cytosol] => L-carnitine [cytosol] + oleoyl-CoA [cytosol]. (No1), encoded by CPT1A.
- 0.00574384 prot_Q8TCG5 [extracellular] + pmet_HMR_2663 [cytosol] => L-carnitine [cytosol] + oleoyl-CoA [cytosol]. (No2), encoded by CPT1C.
- 0.00574384 prot_Q92523 [extracellular] + pmet_HMR_2663 [cytosol] => L-carnitine [cytosol] + oleoyl-CoA [cytosol]. (No3), encoded by CPT1B.
- 0.00574384 prot_P50416 [extracellular] + pmet_HMR_2666 [cytosol] => (9E)-octadecenoylcarnitine [cytosol] + CoA [cytosol]. (No1), encoded by CPT1A.
- 0.00574384 prot_Q8TCG5 [extracellular] + pmet_HMR_2666 [cytosol] => (9E)-octadecenoylcarnitine [cytosol] + CoA [cytosol]. (No2), encoded by CPT1C.
- 0.00574384 prot_Q92523 [extracellular] + pmet_HMR_2666 [cytosol] => (9E)-octadecenoylcarnitine [cytosol] + CoA [cytosol]. (No3), encoded by CPT1B.
- 0.00574384 prot_P50416 [extracellular] + pmet_HMR_2669 [cytosol] => CoA [cytosol] + octadecenoylcarnitine(11) [cytosol]. (No1), encoded by CPT1A.
- 0.00574384 prot_Q8TCG5 [extracellular] + pmet_HMR_2669 [cytosol] => CoA [cytosol] + octadecenoylcarnitine(11) [cytosol]. (No2), encoded by CPT1C.
- 0.00574384 prot_Q92523 [extracellular] + pmet_HMR_2669 [cytosol] => CoA [cytosol] + octadecenoylcarnitine(11) [cytosol]. (No3), encoded by CPT1B.
- 0.00574384 prot_P50416 [extracellular] + pmet_HMR_2672 [cytosol] => (6Z,9Z)-octadecadienoylcarnitine [cytosol] + CoA [cytosol]. (No1), encoded by CPT1A.
- 0.00574384 prot_Q8TCG5 [extracellular] + pmet_HMR_2672 [cytosol] => (6Z,9Z)-octadecadienoylcarnitine [cytosol] + CoA [cytosol]. (No2), encoded by CPT1C.
- 0.00574384 prot_Q92523 [extracellular] + pmet_HMR_2672 [cytosol] => (6Z,9Z)-octadecadienoylcarnitine [cytosol] + CoA [cytosol]. (No3), encoded by CPT1B.
- 0.00574384 prot_P50416 [extracellular] + pmet_HMR_2675 [cytosol] => L-carnitine [cytosol] + nonadecanoyl-CoA [cytosol]. (No1), encoded by CPT1A.
- 0.00574384 prot_Q8TCG5 [extracellular] + pmet_HMR_2675 [cytosol] => L-carnitine [cytosol] + nonadecanoyl-CoA [cytosol]. (No2), encoded by CPT1C.
- 0.00574384 prot_Q92523 [extracellular] + pmet_HMR_2675 [cytosol] => L-carnitine [cytosol] + nonadecanoyl-CoA [cytosol]. (No3), encoded by CPT1B.
- 0.00574384 prot_P50416 [extracellular] + pmet_HMR_2678 [cytosol] => eicosanoyl-CoA [cytosol] + L-carnitine [cytosol]. (No1), encoded by CPT1A.
- 0.00574384 prot_Q8TCG5 [extracellular] + pmet_HMR_2678 [cytosol] => eicosanoyl-CoA [cytosol] + L-carnitine [cytosol]. (No2), encoded by CPT1C.
- 0.00574384 prot_Q92523 [extracellular] + pmet_HMR_2678 [cytosol] => eicosanoyl-CoA [cytosol] + L-carnitine [cytosol]. (No3), encoded by CPT1B.
- 0.00574384 prot_P50416 [extracellular] + pmet_HMR_2681 [cytosol] => CoA [cytosol] + eicosenoylcarnitine(7) [cytosol]. (No1), encoded by CPT1A.
- 0.00574384 prot_Q8TCG5 [extracellular] + pmet_HMR_2681 [cytosol] => CoA [cytosol] + eicosenoylcarnitine(7) [cytosol]. (No2), encoded by CPT1C.
- 0.00574384 prot_Q92523 [extracellular] + pmet_HMR_2681 [cytosol] => CoA [cytosol] + eicosenoylcarnitine(7) [cytosol]. (No3), encoded by CPT1B.
- 0.00574384 prot_P50416 [extracellular] + pmet_HMR_2684 [cytosol] => CoA [cytosol] + eicosenoylcarnitine(9) [cytosol]. (No1), encoded by CPT1A.
- 0.00574384 prot_Q8TCG5 [extracellular] + pmet_HMR_2684 [cytosol] => CoA [cytosol] + eicosenoylcarnitine(9) [cytosol]. (No2), encoded by CPT1C.
- 0.00574384 prot_Q92523 [extracellular] + pmet_HMR_2684 [cytosol] => CoA [cytosol] + eicosenoylcarnitine(9) [cytosol]. (No3), encoded by CPT1B.
- 0.00574384 prot_P50416 [extracellular] + pmet_HMR_2687 [cytosol] => CoA [cytosol] + eicosenoylcarnitine(11) [cytosol]. (No1), encoded by CPT1A.
- 0.00574384 prot_Q8TCG5 [extracellular] + pmet_HMR_2687 [cytosol] => CoA [cytosol] + eicosenoylcarnitine(11) [cytosol]. (No2), encoded by CPT1C.
- 0.00574384 prot_Q92523 [extracellular] + pmet_HMR_2687 [cytosol] => CoA [cytosol] + eicosenoylcarnitine(11) [cytosol]. (No3), encoded by CPT1B.
- 0.00574384 prot_P50416 [extracellular] + pmet_HMR_2690 [cytosol] => (8Z,11Z)-eicosadienoylcarnitine [cytosol] + CoA [cytosol]. (No1), encoded by CPT1A.
- 0.00574384 prot_Q8TCG5 [extracellular] + pmet_HMR_2690 [cytosol] => (8Z,11Z)-eicosadienoylcarnitine [cytosol] + CoA [cytosol]. (No2), encoded by CPT1C.
- 0.00574384 prot_Q92523 [extracellular] + pmet_HMR_2690 [cytosol] => (8Z,11Z)-eicosadienoylcarnitine [cytosol] + CoA [cytosol]. (No3), encoded by CPT1B.
- 0.00574384 prot_P50416 [extracellular] + pmet_HMR_2693 [cytosol] => (5Z,8Z,11Z)-eicosatrienoylcarnitine [cytosol] + CoA [cytosol]. (No1), encoded by CPT1A.
- 0.00574384 prot_Q8TCG5 [extracellular] + pmet_HMR_2693 [cytosol] => (5Z,8Z,11Z)-eicosatrienoylcarnitine [cytosol] + CoA [cytosol]. (No2), encoded by CPT1C.
- 0.00574384 prot_Q92523 [extracellular] + pmet_HMR_2693 [cytosol] => (5Z,8Z,11Z)-eicosatrienoylcarnitine [cytosol] + CoA [cytosol]. (No3), encoded by CPT1B.
- 0.00574384 prot_P50416 [extracellular] + pmet_HMR_2699 [cytosol] => heneicosanoyl-CoA [cytosol] + L-carnitine [cytosol]. (No1), encoded by CPT1A.
- 0.00574384 prot_Q8TCG5 [extracellular] + pmet_HMR_2699 [cytosol] => heneicosanoyl-CoA [cytosol] + L-carnitine [cytosol]. (No2), encoded by CPT1C.
- 0.00574384 prot_Q92523 [extracellular] + pmet_HMR_2699 [cytosol] => heneicosanoyl-CoA [cytosol] + L-carnitine [cytosol]. (No3), encoded by CPT1B.
- 0.00574384 prot_P50416 [extracellular] + pmet_HMR_2702 [cytosol] => docosanoyl-CoA [cytosol] + L-carnitine [cytosol]. (No1), encoded by CPT1A.
- 0.00574384 prot_Q8TCG5 [extracellular] + pmet_HMR_2702 [cytosol] => docosanoyl-CoA [cytosol] + L-carnitine [cytosol]. (No2), encoded by CPT1C.
- 0.00574384 prot_Q92523 [extracellular] + pmet_HMR_2702 [cytosol] => docosanoyl-CoA [cytosol] + L-carnitine [cytosol]. (No3), encoded by CPT1B.
- 0.00574384 prot_P50416 [extracellular] + pmet_HMR_2705 [cytosol] => CoA [cytosol] + docosenoylcarnitine [cytosol]. (No1), encoded by CPT1A.
- 0.00574384 prot_Q8TCG5 [extracellular] + pmet_HMR_2705 [cytosol] => CoA [cytosol] + docosenoylcarnitine [cytosol]. (No2), encoded by CPT1C.
- 0.00574384 prot_Q92523 [extracellular] + pmet_HMR_2705 [cytosol] => CoA [cytosol] + docosenoylcarnitine [cytosol]. (No3), encoded by CPT1B.
- 0.00574384 prot_P50416 [extracellular] + pmet_HMR_2708 [cytosol] => CoA [cytosol] + docosenoylcarnitine(11) [cytosol]. (No1), encoded by CPT1A.
- 0.00574384 prot_Q8TCG5 [extracellular] + pmet_HMR_2708 [cytosol] => CoA [cytosol] + docosenoylcarnitine(11) [cytosol]. (No2), encoded by CPT1C.
- 0.00574384 prot_Q92523 [extracellular] + pmet_HMR_2708 [cytosol] => CoA [cytosol] + docosenoylcarnitine(11) [cytosol]. (No3), encoded by CPT1B.
- 0.00574384 prot_P50416 [extracellular] + pmet_HMR_2711 [cytosol] => L-carnitine [cytosol] + linolenoyl-CoA [cytosol]. (No1), encoded by CPT1A.
- 0.00574384 prot_Q8TCG5 [extracellular] + pmet_HMR_2711 [cytosol] => L-carnitine [cytosol] + linolenoyl-CoA [cytosol]. (No2), encoded by CPT1C.
- 0.00574384 prot_Q92523 [extracellular] + pmet_HMR_2711 [cytosol] => L-carnitine [cytosol] + linolenoyl-CoA [cytosol]. (No3), encoded by CPT1B.
- 0.00574384 prot_P50416 [extracellular] + pmet_HMR_2714 [cytosol] => (6Z,9Z,12Z,15Z)-octadecatetraenoylcarnitine [cytosol] + CoA [cytosol]. (No1), encoded by CPT1A.
- 0.00574384 prot_Q8TCG5 [extracellular] + pmet_HMR_2714 [cytosol] => (6Z,9Z,12Z,15Z)-octadecatetraenoylcarnitine [cytosol] + CoA [cytosol]. (No2), encoded by CPT1C.
- 0.00574384 prot_Q92523 [extracellular] + pmet_HMR_2714 [cytosol] => (6Z,9Z,12Z,15Z)-octadecatetraenoylcarnitine [cytosol] + CoA [cytosol]. (No3), encoded by CPT1B.
- 0.00574384 prot_P50416 [extracellular] + pmet_HMR_2717 [cytosol] => (8Z,11Z,14Z,17Z)-eicosatetraenoylcarnitine [cytosol] + CoA [cytosol]. (No1), encoded by CPT1A.
- 0.00574384 prot_Q8TCG5 [extracellular] + pmet_HMR_2717 [cytosol] => (8Z,11Z,14Z,17Z)-eicosatetraenoylcarnitine [cytosol] + CoA [cytosol]. (No2), encoded by CPT1C.
- 0.00574384 prot_Q92523 [extracellular] + pmet_HMR_2717 [cytosol] => (8Z,11Z,14Z,17Z)-eicosatetraenoylcarnitine [cytosol] + CoA [cytosol]. (No3), encoded by CPT1B.
- 0.00574384 prot_P50416 [extracellular] + pmet_HMR_2720 [cytosol] => (5Z,8Z,11Z,14Z,17Z)-eicosapentaenoylcarnitine [cytosol] + CoA [cytosol]. (No1), encoded by CPT1A.
- 0.00574384 prot_Q8TCG5 [extracellular] + pmet_HMR_2720 [cytosol] => (5Z,8Z,11Z,14Z,17Z)-eicosapentaenoylcarnitine [cytosol] + CoA [cytosol]. (No2), encoded by CPT1C.
- 0.00574384 prot_Q92523 [extracellular] + pmet_HMR_2720 [cytosol] => (5Z,8Z,11Z,14Z,17Z)-eicosapentaenoylcarnitine [cytosol] + CoA [cytosol]. (No3), encoded by CPT1B.
- 0.00574384 prot_P50416 [extracellular] + pmet_HMR_2726 [cytosol] => (7Z,10Z,13Z,16Z,19Z)-docosapentaenoylcarnitine [cytosol] + CoA [cytosol]. (No1), encoded by CPT1A.
- 0.00574384 prot_Q8TCG5 [extracellular] + pmet_HMR_2726 [cytosol] => (7Z,10Z,13Z,16Z,19Z)-docosapentaenoylcarnitine [cytosol] + CoA [cytosol]. (No2), encoded by CPT1C.
- 0.00574384 prot_Q92523 [extracellular] + pmet_HMR_2726 [cytosol] => (7Z,10Z,13Z,16Z,19Z)-docosapentaenoylcarnitine [cytosol] + CoA [cytosol]. (No3), encoded by CPT1B.
- 0.00574384 prot_P50416 [extracellular] + pmet_HMR_2730 [cytosol] => CoA [cytosol] + docosahexaenoylcarnitine [cytosol]. (No1), encoded by CPT1A.
- 0.00574384 prot_Q8TCG5 [extracellular] + pmet_HMR_2730 [cytosol] => CoA [cytosol] + docosahexaenoylcarnitine [cytosol]. (No2), encoded by CPT1C.
- 0.00574384 prot_Q92523 [extracellular] + pmet_HMR_2730 [cytosol] => CoA [cytosol] + docosahexaenoylcarnitine [cytosol]. (No3), encoded by CPT1B.
- 0.00574384 prot_P50416 [extracellular] + pmet_HMR_2733 [cytosol] => (11Z,14Z,17Z)-eicosatrienoylcarnitine [cytosol] + CoA [cytosol]. (No1), encoded by CPT1A.
- 0.00574384 prot_Q8TCG5 [extracellular] + pmet_HMR_2733 [cytosol] => (11Z,14Z,17Z)-eicosatrienoylcarnitine [cytosol] + CoA [cytosol]. (No2), encoded by CPT1C.
- 0.00574384 prot_Q92523 [extracellular] + pmet_HMR_2733 [cytosol] => (11Z,14Z,17Z)-eicosatrienoylcarnitine [cytosol] + CoA [cytosol]. (No3), encoded by CPT1B.
- 0.00574384 prot_P50416 [extracellular] + pmet_HMR_2736 [cytosol] => 13,16,19-docosatrienoylcarnitine [cytosol] + CoA [cytosol]. (No1), encoded by CPT1A.
- 0.00574384 prot_Q8TCG5 [extracellular] + pmet_HMR_2736 [cytosol] => 13,16,19-docosatrienoylcarnitine [cytosol] + CoA [cytosol]. (No2), encoded by CPT1C.
- 0.00574384 prot_Q92523 [extracellular] + pmet_HMR_2736 [cytosol] => 13,16,19-docosatrienoylcarnitine [cytosol] + CoA [cytosol]. (No3), encoded by CPT1B.
- 0.00574384 prot_P50416 [extracellular] + pmet_HMR_2739 [cytosol] => 10,13,16,19-docosatetraenoylcarnitine [cytosol] + CoA [cytosol]. (No1), encoded by CPT1A.
- 0.00574384 prot_Q8TCG5 [extracellular] + pmet_HMR_2739 [cytosol] => 10,13,16,19-docosatetraenoylcarnitine [cytosol] + CoA [cytosol]. (No2), encoded by CPT1C.
- 0.00574384 prot_Q92523 [extracellular] + pmet_HMR_2739 [cytosol] => 10,13,16,19-docosatetraenoylcarnitine [cytosol] + CoA [cytosol]. (No3), encoded by CPT1B.
- 0.00574384 prot_P50416 [extracellular] + pmet_HMR_2742 [cytosol] => L-carnitine [cytosol] + linoleoyl-CoA [cytosol]. (No1), encoded by CPT1A.
- 0.00574384 prot_Q8TCG5 [extracellular] + pmet_HMR_2742 [cytosol] => L-carnitine [cytosol] + linoleoyl-CoA [cytosol]. (No2), encoded by CPT1C.
- 0.00574384 prot_Q92523 [extracellular] + pmet_HMR_2742 [cytosol] => L-carnitine [cytosol] + linoleoyl-CoA [cytosol]. (No3), encoded by CPT1B.
- 0.00574384 prot_P50416 [extracellular] + pmet_HMR_2746 [cytosol] => gamma-linolenoyl-CoA [cytosol] + L-carnitine [cytosol]. (No1), encoded by CPT1A.
- 0.00574384 prot_Q8TCG5 [extracellular] + pmet_HMR_2746 [cytosol] => gamma-linolenoyl-CoA [cytosol] + L-carnitine [cytosol]. (No2), encoded by CPT1C.
- 0.00574384 prot_Q92523 [extracellular] + pmet_HMR_2746 [cytosol] => gamma-linolenoyl-CoA [cytosol] + L-carnitine [cytosol]. (No3), encoded by CPT1B.
- 0.00574384 prot_P50416 [extracellular] + pmet_HMR_2752 [cytosol] => dihomo-gamma-linolenoyl-CoA [cytosol] + L-carnitine [cytosol]. (No1), encoded by CPT1A.
- 0.00574384 prot_Q8TCG5 [extracellular] + pmet_HMR_2752 [cytosol] => dihomo-gamma-linolenoyl-CoA [cytosol] + L-carnitine [cytosol]. (No2), encoded by CPT1C.
- 0.00574384 prot_Q92523 [extracellular] + pmet_HMR_2752 [cytosol] => dihomo-gamma-linolenoyl-CoA [cytosol] + L-carnitine [cytosol]. (No3), encoded by CPT1B.
- 0.00574384 prot_P50416 [extracellular] + pmet_HMR_2755 [cytosol] => arachidonyl-CoA [cytosol] + L-carnitine [cytosol]. (No1), encoded by CPT1A.
- 0.00574384 prot_Q8TCG5 [extracellular] + pmet_HMR_2755 [cytosol] => arachidonyl-CoA [cytosol] + L-carnitine [cytosol]. (No2), encoded by CPT1C.
- 0.00574384 prot_Q92523 [extracellular] + pmet_HMR_2755 [cytosol] => arachidonyl-CoA [cytosol] + L-carnitine [cytosol]. (No3), encoded by CPT1B.
- 0.00574384 prot_P50416 [extracellular] + pmet_HMR_2759 [cytosol] => CoA [cytosol] + ocosatetraenoylcarnitine [cytosol]. (No1), encoded by CPT1A.
- 0.00574384 prot_Q8TCG5 [extracellular] + pmet_HMR_2759 [cytosol] => CoA [cytosol] + ocosatetraenoylcarnitine [cytosol]. (No2), encoded by CPT1C.
- 0.00574384 prot_Q92523 [extracellular] + pmet_HMR_2759 [cytosol] => CoA [cytosol] + ocosatetraenoylcarnitine [cytosol]. (No3), encoded by CPT1B.
- 0.00574384 prot_P50416 [extracellular] + pmet_HMR_2762 [cytosol] => (4Z,7Z,10Z,13Z,16Z)-docosapentaenoylcarnitine [cytosol] + CoA [cytosol]. (No1), encoded by CPT1A.
- 0.00574384 prot_Q8TCG5 [extracellular] + pmet_HMR_2762 [cytosol] => (4Z,7Z,10Z,13Z,16Z)-docosapentaenoylcarnitine [cytosol] + CoA [cytosol]. (No2), encoded by CPT1C.
- 0.00574384 prot_Q92523 [extracellular] + pmet_HMR_2762 [cytosol] => (4Z,7Z,10Z,13Z,16Z)-docosapentaenoylcarnitine [cytosol] + CoA [cytosol]. (No3), encoded by CPT1B.
- 0.00574384 prot_P50416 [extracellular] + pmet_HMR_2768 [cytosol] => CoA [cytosol] + eicosadienoylcarnitine [cytosol]. (No1), encoded by CPT1A.
- 0.00574384 prot_Q8TCG5 [extracellular] + pmet_HMR_2768 [cytosol] => CoA [cytosol] + eicosadienoylcarnitine [cytosol]. (No2), encoded by CPT1C.
- 0.00574384 prot_Q92523 [extracellular] + pmet_HMR_2768 [cytosol] => CoA [cytosol] + eicosadienoylcarnitine [cytosol]. (No3), encoded by CPT1B.
- 0.00574384 prot_P50416 [extracellular] + pmet_HMR_2771 [cytosol] => (13Z,16Z)-docosadienoylcarnitine [cytosol] + CoA [cytosol]. (No1), encoded by CPT1A.
- 0.00574384 prot_Q8TCG5 [extracellular] + pmet_HMR_2771 [cytosol] => (13Z,16Z)-docosadienoylcarnitine [cytosol] + CoA [cytosol]. (No2), encoded by CPT1C.
- 0.00574384 prot_Q92523 [extracellular] + pmet_HMR_2771 [cytosol] => (13Z,16Z)-docosadienoylcarnitine [cytosol] + CoA [cytosol]. (No3), encoded by CPT1B.
- 0.00574384 prot_P50416 [extracellular] + pmet_HMR_2774 [cytosol] => 10,13,16-docosatrienoylcarnitine [cytosol] + CoA [cytosol]. (No1), encoded by CPT1A.
- 0.00574384 prot_Q8TCG5 [extracellular] + pmet_HMR_2774 [cytosol] => 10,13,16-docosatrienoylcarnitine [cytosol] + CoA [cytosol]. (No2), encoded by CPT1C.
- 0.00574384 prot_Q92523 [extracellular] + pmet_HMR_2774 [cytosol] => 10,13,16-docosatrienoylcarnitine [cytosol] + CoA [cytosol]. (No3), encoded by CPT1B.
- 0.00574384 prot_P50416 [extracellular] + pmet_HMR_2877 [cytosol] => 12,15,18,21-tetracosatetraenoylcarnitine [cytosol] + CoA [cytosol]. (No1), encoded by CPT1A.
- 0.00574384 prot_Q8TCG5 [extracellular] + pmet_HMR_2877 [cytosol] => 12,15,18,21-tetracosatetraenoylcarnitine [cytosol] + CoA [cytosol]. (No2), encoded by CPT1C.
- 0.00574384 prot_Q92523 [extracellular] + pmet_HMR_2877 [cytosol] => 12,15,18,21-tetracosatetraenoylcarnitine [cytosol] + CoA [cytosol]. (No3), encoded by CPT1B.
- 0.00574384 prot_P50416 [extracellular] + pmet_HMR_3032 [cytosol] => L-carnitine [cytosol] + octanoyl-CoA [cytosol]. (No1), encoded by CPT1A.
- 0.00574384 prot_Q8TCG5 [extracellular] + pmet_HMR_3032 [cytosol] => L-carnitine [cytosol] + octanoyl-CoA [cytosol]. (No2), encoded by CPT1C.
- 0.00574384 prot_Q92523 [extracellular] + pmet_HMR_3032 [cytosol] => L-carnitine [cytosol] + octanoyl-CoA [cytosol]. (No3), encoded by CPT1B.